A KEGG organism pathway
Organism: Streptococcus suis SC84 (serotype 2) (Prokaryotes > Bacteria > Bacilli > Streptococcus)
Derived from the reference map by orthology, which does not show that the pathway is active here.

[Reactions]
* UDP-N-acetyl-alpha-D-glucosamine => UDP-N-acetyl-3-(1-carboxyvinyl)-D-glucosamine. Phosphoenolpyruvate + UDP-N-acetyl-alpha-D-glucosamine <=> UDP-N-acetyl-3-(1-carboxyvinyl)-D-glucosamine + Orthophosphate (R00660, EC 2.5.1.7). Catalysed by UDP-N-acetylglucosamine 1-carboxyvinyltransferase: murA1 (SSUSC84_1049), murZ (SSUSC84_1462).
* UDP-N-acetyl-3-(1-carboxyvinyl)-D-glucosamine => UDP-N-acetylmuramate. UDP-N-acetylmuramate + NAD+ <=> UDP-N-acetyl-3-(1-carboxyvinyl)-D-glucosamine + NADH + H+ (R03191, EC 1.3.1.98). Catalysed by UDP-N-acetylmuramate dehydrogenase: murB (SSUSC84_0714).
* UDP-N-acetylmuramate => UDP-N-acetylmuramoyl-L-alanine. ATP + UDP-N-acetylmuramate + L-Alanine <=> ADP + Orthophosphate + UDP-N-acetylmuramoyl-L-alanine (R03193, EC 6.3.2.8). Catalysed by UDP-N-acetylmuramate--alanine ligase: murC (SSUSC84_1555).
* UDP-N-acetylmuramoyl-L-alanine => UDP-N-acetylmuramoyl-L-alanyl-D-glutamate. ATP + UDP-N-acetylmuramoyl-L-alanine + D-Glutamate <=> ADP + Orthophosphate + UDP-N-acetylmuramoyl-L-alanyl-D-glutamate (R02783, EC 6.3.2.9). Catalysed by UDP-N-acetylmuramoylalanine--D-glutamate ligase: murD (SSUSC84_0414).
* UDP-N-acetylmuramoyl-L-alanyl-D-glutamate => UDP-N-acetylmuramoyl-L-alanyl-gamma-D-glutamyl-L-lysine. ATP + UDP-N-acetylmuramoyl-L-alanyl-D-glutamate + L-Lysine <=> ADP + Orthophosphate + UDP-N-acetylmuramoyl-L-alanyl-gamma-D-glutamyl-L-lysine (R02786, EC 6.3.2.7). Catalysed by UDP-N-acetylmuramoyl-L-alanyl-D-glutamate-L-lysine ligase: murE (SSUSC84_0581).
* UDP-N-acetylmuramoyl-L-alanyl-gamma-D-glutamyl-L-lysine + D-Alanyl-D-alanine => UDPMurNAc(oyl-L-Ala-D-gamma-Glu-L-Lys-D-Ala-D-Ala). ATP + UDP-N-acetylmuramoyl-L-alanyl-gamma-D-glutamyl-L-lysine + D-Alanyl-D-alanine <=> ADP + Orthophosphate + UDPMurNAc(oyl-L-Ala-D-gamma-Glu-L-Lys-D-Ala-D-Ala) (R04573, EC 6.3.2.10). Catalysed by UDP-N-acetylmuramoyl-tripeptide--D-alanyl-D-alanine ligase: murF (SSUSC84_1215).
* UDPMurNAc(oyl-L-Ala-D-gamma-Glu-L-Lys-D-Ala-D-Ala) + di-trans,poly-cis-Undecaprenyl phosphate => MurAc(oyl-L-Ala-D-gamma-Glu-L-Lys-D-Ala-D-Ala)-diphospho-undecaprenol. UDPMurNAc(oyl-L-Ala-D-gamma-Glu-L-Lys-D-Ala-D-Ala) + di-trans,poly-cis-Undecaprenyl phosphate <=> UMP + MurAc(oyl-L-Ala-D-gamma-Glu-L-Lys-D-Ala-D-Ala)-diphospho-undecaprenol (R05629, EC 2.7.8.13). Catalysed by phospho-N-acetylmuramoyl-pentapeptide-transferase: mraY (SSUSC84_1573).
* MurAc(oyl-L-Ala-D-gamma-Glu-L-Lys-D-Ala-D-Ala)-diphospho-undecaprenol => Undecaprenyl-diphospho-N-acetylmuramoyl-(N-acetylglucosamine)-L-alanyl-gamma-D-glutamyl-L-lysyl-D-alanyl-D-alanine. MurAc(oyl-L-Ala-D-gamma-Glu-L-Lys-D-Ala-D-Ala)-diphospho-undecaprenol + UDP-N-acetyl-alpha-D-glucosamine <=> Undecaprenyl-diphospho-N-acetylmuramoyl-(N-acetylglucosamine)-L-alanyl-gamma-D-glutamyl-L-lysyl-D-alanyl-D-alanine + UDP (R05662, EC 2.4.1.227). Catalysed by UDP-N-acetylglucosamine--N-acetylmuramyl-(pentapeptide) pyrophosphoryl-undecaprenol N-acetylglucosamine transferase: murG (SSUSC84_0415).
* Undecaprenyl-diphospho-N-acetylmuramoyl-(N-acetylglucosamine)-L-alanyl-gamma-D-glutamyl-L-lysyl-D-alanyl-D-alanine => Undecaprenyl-diphospho-N-acetylmuramoyl-(N-acetylglucosamine)-L-alanyl-D-isoglutaminyl-L-lysyl-D-alanyl-D-alanine. ATP + Undecaprenyl-diphospho-N-acetylmuramoyl-(N-acetylglucosamine)-L-alanyl-gamma-D-glutamyl-L-lysyl-D-alanyl-D-alanine + Ammonia <=> ADP + Orthophosphate + Undecaprenyl-diphospho-N-acetylmuramoyl-(N-acetylglucosamine)-L-alanyl-D-isoglutaminyl-L-lysyl-D-alanyl-D-alanine (R05030, EC 6.3.5.13). Catalysed by lipid II isoglutaminyl synthase (glutamine-hydrolysing): SSUSC84_1324; lipid II isoglutaminyl synthase (glutamine-hydrolysing): SSUSC84_1323.
* UDP-N-acetylmuramoyl-L-alanyl-gamma-D-glutamyl-meso-2,6-diaminopimelate + D-Alanyl-D-alanine => UDP-N-acetylmuramoyl-L-alanyl-D-glutamyl-6-carboxy-L-lysyl-D-alanyl-D-alanine. ATP + UDP-N-acetylmuramoyl-L-alanyl-gamma-D-glutamyl-meso-2,6-diaminopimelate + D-Alanyl-D-alanine <=> ADP + Orthophosphate + UDP-N-acetylmuramoyl-L-alanyl-D-glutamyl-6-carboxy-L-lysyl-D-alanyl-D-alanine (R04617, EC 6.3.2.10). Catalysed by UDP-N-acetylmuramoyl-tripeptide--D-alanyl-D-alanine ligase: murF.
* UDP-N-acetylmuramoyl-L-alanyl-D-glutamyl-6-carboxy-L-lysyl-D-alanyl-D-alanine + di-trans,poly-cis-Undecaprenyl phosphate => Undecaprenyl-diphospho-N-acetylmuramoyl-L-alanyl-D-glutamyl-meso-2,6-diaminopimeloyl-D-alanyl-D-alanine. UDP-N-acetylmuramoyl-L-alanyl-D-glutamyl-6-carboxy-L-lysyl-D-alanyl-D-alanine + di-trans,poly-cis-Undecaprenyl phosphate <=> UMP + Undecaprenyl-diphospho-N-acetylmuramoyl-L-alanyl-D-glutamyl-meso-2,6-diaminopimeloyl-D-alanyl-D-alanine (R05630, EC 2.7.8.13). Catalysed by phospho-N-acetylmuramoyl-pentapeptide-transferase: mraY.
* Undecaprenyl-diphospho-N-acetylmuramoyl-L-alanyl-D-glutamyl-meso-2,6-diaminopimeloyl-D-alanyl-D-alanine => Undecaprenyl-diphospho-N-acetylmuramoyl-(N-acetylglucosamine)-L-alanyl-D-glutamyl-meso-2,6-diaminopimeloyl-D-alanyl-D-alanine. Undecaprenyl-diphospho-N-acetylmuramoyl-L-alanyl-D-glutamyl-meso-2,6-diaminopimeloyl-D-alanyl-D-alanine + UDP-N-acetyl-alpha-D-glucosamine <=> Undecaprenyl-diphospho-N-acetylmuramoyl-(N-acetylglucosamine)-L-alanyl-D-glutamyl-meso-2,6-diaminopimeloyl-D-alanyl-D-alanine + UDP (R05032, EC 2.4.1.227). Catalysed by UDP-N-acetylglucosamine--N-acetylmuramyl-(pentapeptide) pyrophosphoryl-undecaprenol N-acetylglucosamine transferase: murG.
* UDP-N-acetyl-3-(1-carboxyvinyl)-D-glucosamine => UDP-N-acetylmuramate. UDP-N-acetylmuramate + NADP+ <=> UDP-N-acetyl-3-(1-carboxyvinyl)-D-glucosamine + NADPH + H+ (R03192, EC 1.3.1.98). Catalysed by UDP-N-acetylmuramate dehydrogenase: murB.
* D-Alanine <=> D-Alanyl-D-alanine. ATP + 2 D-Alanine <=> ADP + Orthophosphate + D-Alanyl-D-alanine (R01150, EC 6.3.2.4). Catalysed by D-alanine-D-alanine ligase: ddlA (SSUSC84_1217).
* di-trans,poly-cis-Undecaprenol => di-trans,poly-cis-Undecaprenyl phosphate. ATP + di-trans,poly-cis-Undecaprenol <=> ADP + di-trans,poly-cis-Undecaprenyl phosphate (R05626, EC 2.7.1.66). Catalysed by undecaprenol kinase: dgk (SSUSC84_1259).
* trans,trans-Farnesyl diphosphate => di-trans,poly-cis-Undecaprenyl diphosphate. trans,trans-Farnesyl diphosphate + 8 Isopentenyl diphosphate <=> di-trans,poly-cis-Undecaprenyl diphosphate + 8 Diphosphate (R06447, EC 2.5.1.31). Catalysed by undecaprenyl diphosphate synthase: uppS (SSUSC84_1778).
* di-trans,poly-cis-Undecaprenyl diphosphate => di-trans,poly-cis-Undecaprenyl phosphate. di-trans,poly-cis-Undecaprenyl diphosphate + H2O <=> di-trans,poly-cis-Undecaprenyl phosphate + Orthophosphate (R05627, EC 3.6.1.27). Catalysed by undecaprenyl-diphosphatase: bacA (SSUSC84_1698); undecaprenyl-diphosphatase: SSUSC84_1531.

[Other genes on the map]
* pbp1A (SSUSC84_0356): putative penicillin-binding protein 1A [K05366; EC 2.4.99.28, 3.4.16.4]
* pbp2A (SSUSC84_1799): penicillin-binding protein 2a [K12555; EC 2.4.99.28, 3.4.16.4]
* SSUSC84_1689: putative D-alanyl-D-alanine carboxypeptidase [K07258; EC 3.4.16.4]
* SSUSC84_0663: putative D-alanyl-D-alanine carboxypeptidase [K07260; EC 3.4.17.14]
* pbp1B (SSUSC84_0116): putative penicillin-binding protein 1B [K03693]
* penA (SSUSC84_1219): penicillin-binding protein 2b [K00687]
* pbpX (SSUSC84_1574): putative penicillin binding protein 2x [K12556]

The pathway described above: Peptidoglycan biosynthesis - Streptococcus suis SC84 (serotype 2)
KEGG pathway sss00550
Class: Metabolism > Glycan biosynthesis and metabolism
